One subsystem of 2702.518 (emmamglass/bacterialvaginosis_interactions), a genome-scale metabolic model of Gardnerella vaginalis: 6 reactions and 7 genes.
The model file names no subsystems; reactions are grouped by the subsystem or pathway that their identifiers have in BiGG, VMH, KEGG or MetaCyc, so a group may be only a fragment of its pathway.
The model names genes by KEGG entries, such as vir:X953_15095. These are probably homologs, not this organism's own genes.

1. Sulfatide sulfohydrolase, EC 3.1.6.1, 3.1.6.8
   Sulfatide + H2O <=> Sulfate + Cerebroside + H+  (cytosol)
   Genes: vir:X953_15095

2. Acylneuraminyl hydrolase, EC 3.2.1.18
   5-acetamido-3,5-dideoxy-D-glycero-beta-D-galacto-non-2-ulopyranosonate + Cerebroside <=> GM4 + H2O  (cytosol)
   Genes: gvh:HMPREF9231_0063 or erm:EYR00_12930

3. R06099, EC 3.2.1.23
   LacCer + H2O <=> alpha-D-Galactose + Glucocerebroside  (cytosol)
   Genes: lrs:PX52LOC_03356 or tit:Thit_0052 or alus:STSP2_02529 or gvh:HMPREF9231_1385

4. Sphinganine:NADP+ 3-oxidoreductase, EC 1.1.1.102
   Sphinganine + NADP <=> 3-Dehydrosphinganine + NADPH + H+  (cytosol)

5. Palmitoyl-CoA:L-serine C-palmitoyltransferase (decarboxylating), EC 2.3.1.50
   L-Serine + H+ + Palmitoyl-CoA <=> 3-Dehydrosphinganine + CoA + CO2  (cytosol)

6. ATP:sphinganine 1-phosphotransferase, EC 2.7.1.91
   Sphinganine + ATP <=> ADP + H+ + Sphinganine 1-phosphate  (cytosol)

Genes: vir:X953_15095, lrs:PX52LOC_03356, tit:Thit_0052, alus:STSP2_02529, gvh:HMPREF9231_1385, gvh:HMPREF9231_0063, erm:EYR00_12930

Subsystem: Sphingolipid metabolism